One subsystem of iCN718 strain model 470.1869, a genome-scale metabolic model of Acinetobacter baumannii strain 470.1869: 20 reactions and 24 genes.

- ATP C10H12N5O13P3 + L-Glutamate → ADP C10H12N5O10P2 + L-Glutamate 5-phosphate in the cytosol. Glutamate 5-kinase (EC 2.7.2.11), encoded by ABAYE0962.
- L-Glutamate 5-phosphate + H+ + NADPH → L-Glutamate 5-semialdehyde + NADP+ + Phosphate in the cytosol. Glutamate-5-semialdehyde dehydrogenase (EC 1.2.1.41), encoded by ABAYE3276.
- L-Glutamate 5-semialdehyde ⇌ 1-Pyrroline-5-carboxylate + H2O + H+ in the cytosol. L-glutamate 5-semialdehyde dehydratase (spontaneous), no gene assigned.
- 1-Pyrroline-5-carboxylate + 2 H+ + NADPH ⇌ NADP+ + L-Proline in the cytosol. Pyrroline-5-carboxylate reductase (EC 1.5.1.2), encoded by ABAYE2533 or ABAYE3151.
- 1-Pyrroline-5-carboxylate + 2 H+ + NADH → NAD+ + L-Proline in the cytosol. Pyrroline-5-carboxylate reductase(nadh) (EC 1.5.1.2, 1.5.99.8), encoded by ABAYE2533 or ABAYE3151.
- Acetyl-CoA + L-Glutamate → N-Acetyl-L-glutamate + CoA + H+ in the cytosol. N-acetylglutamate synthase (EC 2.3.1.1), encoded by ABAYE3105 or ABAYE3839.
- N-Acetyl-L-glutamate + ATP C10H12N5O13P3 → N-Acetyl-L-glutamyl 5-phosphate + ADP C10H12N5O10P2 in the cytosol. Acetylglutamate kinase (EC 2.7.2.8), encoded by ABAYE2927.
- N-Acetyl-L-glutamyl 5-phosphate + H+ + NADPH → N-Acetyl-L-glutamate 5-semialdehyde + NADP+ + Phosphate in the cytosol. N-acetyl-g-glutamyl-phosphate reductase (EC 1.2.1.38), encoded by ABAYE1653.
- N-Acetyl-L-glutamate 5-semialdehyde + L-Glutamate → N2-Acetyl-L-ornithine + 2-Oxoglutarate in the cytosol. Acetylornithine transaminase (EC 2.6.1.11), encoded by ABAYE1625.
- N2-Acetyl-L-ornithine + L-Glutamate ⇌ N-Acetyl-L-glutamate + Ornithine in the cytosol. Ornithine transacetylase (EC 2.3.1.35), encoded by ABAYE3105.
- Carbamoyl phosphate + Ornithine → L-Citrulline + H+ + Phosphate in the cytosol. Ornithine carbamoyltransferase (EC 2.1.3.3), encoded by ABAYE1571.
- L-Aspartate + ATP C10H12N5O13P3 + L-Citrulline ⇌ AMP C10H12N5O7P + N(omega)-(L-Arginino)succinate + H+ + Diphosphate in the cytosol. Argininosuccinate synthase (EC 6.3.4.5), encoded by ABAYE2641.
- N(omega)-(L-Arginino)succinate ⇌ L-Arginine + Fumarate in the cytosol. Argininosuccinate lyase (EC 4.3.2.1), encoded by ABAYE3511.
- H2O + N4 Acetylaminobutanal C6H11NO2 + NAD+ ⇌ 4 Acetamidobutanoate C6H10NO3 + 2 H+ + NADH in the cytosol. N4 AcetylaminobutanalNAD oxidoreductase (EC 1.2.1.3), encoded by ABAYE1028 or ABAYE1460 or ABAYE2837.
- 4-Aminobutanal + H2O + NADP+ ⇌ 4-Aminobutanoate + 2 H+ + NADPH in the cytosol. 4-Aminobutyraldehyde:NAD+ oxidoreductase (EC 1.2.1, 1.2.1.3), encoded by ABAYE1028 or ABAYE1460 or ABAYE2837.
- 4-Aminobutanoate + L-Histidine ⇌ H2O + Homocarnosine in the cytosol. Alpha-Aminobutyryl histidine hydrolase (EC 3.4.13.18, 3.4.13.20, 3.4.13.3), encoded by ABAYE1209.
- 5-Methylthioadenosine + H2O ⇌ 5-Methylthio-D-ribose + Adenine in the cytosol. Methylthioadenosine nucleosidase (EC 3.2.2.16, 3.2.2.9), encoded by ABAYE3028 or ABAYE3846.
- 4 Guanidinobutanamide C5H13N4O + H2O ⇌ 4 Guanidinobutanoate C5H11N3O2 + Ammonium in the cytosol. GUANIDINOBUTANAMIDE-NH3-RXN (EC 3.5.1.4), encoded by ABAYE1700 or ABAYE2422.
- H2O + 2 H+ + Urea CH4N2O ⇌ CO2 + 2 Ammonium in the cytosol. Urease (EC 3.5.1.5), encoded by ABAYE2776 and ABAYE2777 and ABAYE2778.
- Allophanate C2H3N2O3 + H2O + 3 H+ ⇌ 2 CO2 + 2 Ammonium in the cytosol. Allophanate hydrolase (EC 3.5.1.54), encoded by ABAYE2439.

Subsystem: Urea cycle and metabolism of amino groups